Terpenoid backbone biosynthesis in Bacillus thuringiensis Bt407
Subsystem of AGORA2 Bacillus thuringiensis Bt407, a genome-scale metabolic model of Bacillus thuringiensis Bt407, version 2.01. It holds 14 reactions and 10 genes.

reaction | equation | compartment | EC | gene rule | PMID
1-deoxy-D-xylulose 5-phosphate synthase | Glyceraldehyde 3-phosphate + proton + Pyruvate => Carbon dioxide + 1-deoxy-D-xylulose 5-phosphate | cytosol | 4.1.3.37 | BTB_RS21225 | -
1-deoxy-D-xylulose reductoisomerase, reversible | 1-deoxy-D-xylulose 5-phosphate + proton + Nicotinamide adenine dinucleotide phosphate - reduced <=> 2-C-methyl-D-erythritol 4-phosphate + Nicotinamide adenine dinucleotide phosphate | cytosol | 1.1.1.267 | BTB_RS19370 or BTB_RS16705 | -
2-C-methyl-D-erythritol 4-phosphate cytidylyltransferase | 2-C-methyl-D-erythritol 4-phosphate + CTP + proton => 4-(cytidine 5-diphospho)-2-C-methyl-D-erythritol + Diphosphate | cytosol | 2.7.7.60 | BTB_RS00540 | -
4-(cytidine 5-diphospho)-2-C-methyl-D-erythritol kinase | 4-(cytidine 5-diphospho)-2-C-methyl-D-erythritol + ATP => 2-phospho-4-(cytidine 5-diphospho)-2-C-methyl-D-erythritol + ADP + proton | cytosol | 2.7.1.148 | BTB_RS00255 | -
2-C-methyl-D-erythritol 2,4-cyclodiphosphate synthase | 2-phospho-4-(cytidine 5-diphospho)-2-C-methyl-D-erythritol => 2-C-methyl-D-erythritol 2,4-cyclodiphosphate + CMP | cytosol | 4.6.1.12 | BTB_RS00545 | -
2C-methyl-D-erythritol 2,4 cyclodiphosphate dehydratase | 2-C-methyl-D-erythritol 2,4-cyclodiphosphate + Nicotinamide adenine dinucleotide - reduced => 1-hydroxy-2-methyl-2-(E)-butenyl 4-diphosphate + Water + Nicotinamide adenine dinucleotide | cytosol | 1.17.7.1 | BTB_RS21740 | -
1-hydroxy-2-methyl-2-(E)-butenyl 4-diphosphate reductase (dmpp) | 1-hydroxy-2-methyl-2-(E)-butenyl 4-diphosphate + proton + Nicotinamide adenine dinucleotide - reduced => Dimethylallyl diphosphate + Water + Nicotinamide adenine dinucleotide | cytosol | 1.17.1.2 | BTB_RS21785 | -
4-hydroxy-3-methylbut-2-enyl diphosphate reductase (NADP), reversible | 1-hydroxy-2-methyl-2-(E)-butenyl 4-diphosphate + proton + Nicotinamide adenine dinucleotide phosphate - reduced <=> Dimethylallyl diphosphate + Water + Nicotinamide adenine dinucleotide phosphate | cytosol | 1.17.1.2 | BTB_RS21785 | -
1-hydroxy-2-methyl-2-(E)-butenyl 4-diphosphate reductase (ipdp) | 1-hydroxy-2-methyl-2-(E)-butenyl 4-diphosphate + proton + Nicotinamide adenine dinucleotide - reduced => Water + Isopentenyl diphosphate + Nicotinamide adenine dinucleotide | cytosol | 1.17.1.2 | BTB_RS21785 | -
geranylgeranyltranstransferase | 2-trans,6-trans,10-trans-geranylgeranyl diphosphate(3-) + Isopentenyl diphosphate => all-trans-Pentaprenyl diphosphate + Diphosphate | cytosol | 2.5.1.81 | BTB_RS07675 or BTB_RS07665 | -
trans-pentaprenyltranstransferase | Isopentenyl diphosphate + all-trans-Pentaprenyl diphosphate => all-trans-Hexaprenyl diphosphate + Diphosphate | cytosol | 2.5.1.90 | BTB_RS07675 or BTB_RS07665 | -
trans-hexaprenyltranstransferase | all-trans-Hexaprenyl diphosphate + Isopentenyl diphosphate => all-trans-Heptaprenyl diphosphate + Diphosphate | cytosol | 2.5.1.30 | BTB_RS07665 and BTB_RS07675 | -
all-trans-Heptaprenyltransferase | all-trans-Heptaprenyl diphosphate + Isopentenyl diphosphate => all-trans-Octaprenyl diphosphate + Diphosphate | cytosol | 2.5.1.90 | - | -
isopentenyl-diphosphateNAD(P)+ oxidoreductase | 1-hydroxy-2-methyl-2-(E)-butenyl 4-diphosphate + proton + Nicotinamide adenine dinucleotide phosphate - reduced => Water + Isopentenyl diphosphate + Nicotinamide adenine dinucleotide phosphate | cytosol | 1.17.1.2 | BTB_RS21785 | -

Genes: BTB_RS00255, BTB_RS21785, BTB_RS19370, BTB_RS16705, BTB_RS21225, BTB_RS07675, BTB_RS07665, BTB_RS21740, BTB_RS00545, BTB_RS00540